Pathway: Biosynthesis of secondary metabolites - Acidipropionibacterium acidipropionici ATCC 4875 (part 1 of 2)
KEGG pathway pbo01110
Organism: Acidipropionibacterium acidipropionici ATCC 4875 (Prokaryotes > Bacteria > Actinomycetota > Acidipropionibacterium)
Derived from the reference map by orthology, which does not show that the pathway is active here.
Class: Pathway map

[Valine/isoleucine biosynthesis, pyruvate => valine / 2-oxobutanoate => isoleucine (module M00019, complete in this genome)]
1) Pyruvate <=> (S)-2-Acetolactate. (S)-2-Acetolactate + CO2 <=> 2 Pyruvate (R00226, EC 2.2.1.6). Catalysed by acetolactate synthase I/II/III large subunit: PACID_00370, PACID_20670; acetolactate synthase I/III small subunit: ilvH (PACID_20650).
2) (S)-2-Acetolactate <=> 3-Hydroxy-3-methyl-2-oxobutanoic acid (R05071, EC 1.1.1.86). Catalysed by ketol-acid reductoisomerase: PACID_20640.
3) 3-Hydroxy-3-methyl-2-oxobutanoic acid <=> (R)-2,3-Dihydroxy-3-methylbutanoate. (R)-2,3-Dihydroxy-3-methylbutanoate + NADP+ <=> 3-Hydroxy-3-methyl-2-oxobutanoic acid + NADPH + H+ (R04440, EC 1.1.1.86). Catalysed by ketol-acid reductoisomerase: PACID_20640.
  Alternative to steps 2-3: (S)-2-Acetolactate => (R)-2,3-Dihydroxy-3-methylbutanoate. (R)-2,3-Dihydroxy-3-methylbutanoate + NADP+ <=> (S)-2-Acetolactate + NADPH + H+ (R04439, EC 1.1.1.86). Catalysed by ketol-acid reductoisomerase: PACID_20640.
4) (R)-2,3-Dihydroxy-3-methylbutanoate <=> 3-Methyl-2-oxobutanoic acid. (R)-2,3-Dihydroxy-3-methylbutanoate <=> 3-Methyl-2-oxobutanoic acid + H2O (R04441, EC 4.2.1.9). Catalysed by dihydroxy-acid dehydratase: PACID_27860.
5) 3-Methyl-2-oxobutanoic acid <=> L-Valine. L-Valine + 2-Oxoglutarate <=> 3-Methyl-2-oxobutanoic acid + L-Glutamate (R01214, EC 2.6.1.42). Catalysed by branched-chain amino acid aminotransferase: ilvE (PACID_20590).
6) New starting compound: 2-Oxobutanoate <=> (S)-2-Aceto-2-hydroxybutanoate. Pyruvate + 2-Oxobutanoate <=> (S)-2-Aceto-2-hydroxybutanoate + CO2 (R08648, EC 2.2.1.6). Catalysed by acetolactate synthase I/II/III large subunit: PACID_00370, PACID_20670; acetolactate synthase I/III small subunit: ilvH.
7) (S)-2-Aceto-2-hydroxybutanoate <=> (R)-3-Hydroxy-3-methyl-2-oxopentanoate (R05069, EC 1.1.1.86). Catalysed by ketol-acid reductoisomerase: PACID_20640.
8) (R)-3-Hydroxy-3-methyl-2-oxopentanoate <=> (R)-2,3-Dihydroxy-3-methylpentanoate. (R)-2,3-Dihydroxy-3-methylpentanoate + NADP+ <=> (R)-3-Hydroxy-3-methyl-2-oxopentanoate + NADPH + H+ (R05068, EC 1.1.1.86). Catalysed by ketol-acid reductoisomerase: PACID_20640.
9) (R)-2,3-Dihydroxy-3-methylpentanoate <=> (S)-3-Methyl-2-oxopentanoic acid. (R)-2,3-Dihydroxy-3-methylpentanoate <=> (S)-3-Methyl-2-oxopentanoic acid + H2O (R05070, EC 4.2.1.9). Catalysed by dihydroxy-acid dehydratase: PACID_27860.
10) (S)-3-Methyl-2-oxopentanoic acid <=> L-Isoleucine. L-Isoleucine + 2-Oxoglutarate <=> (S)-3-Methyl-2-oxopentanoic acid + L-Glutamate (R02199, EC 2.6.1.42). Catalysed by branched-chain amino acid aminotransferase: ilvE.

[Histidine biosynthesis, PRPP => histidine (module M00026, complete in this genome)]
1) 5-Phospho-alpha-D-ribose 1-diphosphate <=> 1-(5-Phospho-D-ribosyl)-ATP. 1-(5-Phospho-D-ribosyl)-ATP + Diphosphate <=> ATP + 5-Phospho-alpha-D-ribose 1-diphosphate (R01071, EC 2.4.2.17). Catalysed by ATP phosphoribosyltransferase: hisG (PACID_20980).
2) 1-(5-Phospho-D-ribosyl)-ATP <=> Phosphoribosyl-AMP. 1-(5-Phospho-D-ribosyl)-ATP + H2O <=> Phosphoribosyl-AMP + Diphosphate (R04035, EC 3.6.1.31). Catalysed by phosphoribosyl-ATP pyrophosphohydrolase: his2 (PACID_20990).
3) Phosphoribosyl-AMP <=> 5-(5-Phospho-D-ribosylaminoformimino)-1-(5-phosphoribosyl)-imidazole-4-carboxamide. Phosphoribosyl-AMP + H2O <=> 5-(5-Phospho-D-ribosylaminoformimino)-1-(5-phosphoribosyl)-imidazole-4-carboxamide (R04037, EC 3.5.4.19). Catalysed by phosphoribosyl-AMP cyclohydrolase: his3 (PACID_18290).
4) 5-(5-Phospho-D-ribosylaminoformimino)-1-(5-phosphoribosyl)-imidazole-4-carboxamide <=> N-(5'-Phospho-D-1'-ribulosylformimino)-5-amino-1-(5''-phospho-D-ribosyl)-4-imidazolecarboxamide (R04640, EC 5.3.1.16). Catalysed by phosphoribosyl isomerase A: his4 (PACID_18060).
5) N-(5'-Phospho-D-1'-ribulosylformimino)-5-amino-1-(5''-phospho-D-ribosyl)-4-imidazolecarboxamide <=> D-erythro-1-(Imidazol-4-yl)glycerol 3-phosphate. N-(5'-Phospho-D-1'-ribulosylformimino)-5-amino-1-(5''-phospho-D-ribosyl)-4-imidazolecarboxamide + L-Glutamine <=> D-erythro-1-(Imidazol-4-yl)glycerol 3-phosphate + 1-(5'-Phosphoribosyl)-5-amino-4-imidazolecarboxamide + L-Glutamate (R04558, EC 4.3.2.10). Catalysed by imidazole glycerol-phosphate synthase subunit HisF: hisF (PACID_20690); imidazole glycerol-phosphate synthase subunit HisH: hisH (PACID_18070).
6) D-erythro-1-(Imidazol-4-yl)glycerol 3-phosphate <=> 3-(Imidazol-4-yl)-2-oxopropyl phosphate. D-erythro-1-(Imidazol-4-yl)glycerol 3-phosphate <=> 3-(Imidazol-4-yl)-2-oxopropyl phosphate + H2O (R03457, EC 4.2.1.19). Catalysed by imidazoleglycerol-phosphate dehydratase: his7 (PACID_18080).
7) 3-(Imidazol-4-yl)-2-oxopropyl phosphate <=> L-Histidinol phosphate. L-Histidinol phosphate + 2-Oxoglutarate <=> 3-(Imidazol-4-yl)-2-oxopropyl phosphate + L-Glutamate (R03243, EC 2.6.1.9). Catalysed by histidinol-phosphate aminotransferase: PACID_01090, his8 (PACID_18090).
8) L-Histidinol phosphate <=> L-Histidinol. L-Histidinol phosphate + H2O <=> L-Histidinol + Orthophosphate (R03013, EC 3.1.3.15). Catalysed by histidinol-phosphatase: PACID_19880.
9) L-Histidinol <=> L-Histidinal. L-Histidinol + NAD+ <=> L-Histidinal + NADH + H+ (R03012, EC 1.1.1.23). Catalysed by histidinol dehydrogenase: hisX (PACID_18100).
10) L-Histidinal <=> L-Histidine. L-Histidinal + H2O + NAD+ <=> L-Histidine + NADH + H+ (R01163, EC 1.1.1.23). Catalysed by histidinol dehydrogenase: hisX.

[Threonine biosynthesis, aspartate => homoserine => threonine (module M00018, complete in this genome)]
1) L-Aspartate <=> 4-Phospho-L-aspartate. ATP + L-Aspartate <=> ADP + 4-Phospho-L-aspartate (R00480, EC 2.7.2.4). Catalysed by aspartate kinase: PACID_06200.
2) 4-Phospho-L-aspartate <=> L-Aspartate 4-semialdehyde. L-Aspartate 4-semialdehyde + Orthophosphate + NADP+ <=> 4-Phospho-L-aspartate + NADPH + H+ (R02291, EC 1.2.1.11). Catalysed by aspartate-semialdehyde dehydrogenase: PACID_28040.
3) L-Aspartate 4-semialdehyde <=> L-Homoserine. L-Homoserine + NAD+ <=> L-Aspartate 4-semialdehyde + NADH + H+ (R01773, EC 1.1.1.3). Catalysed by homoserine dehydrogenase: PACID_19700. Alternatively: L-Homoserine + NADP+ <=> L-Aspartate 4-semialdehyde + NADPH + H+ (R01775, EC 1.1.1.3). Catalysed by homoserine dehydrogenase: PACID_19700.
4) L-Homoserine <=> O-Phospho-L-homoserine. ATP + L-Homoserine <=> ADP + O-Phospho-L-homoserine (R01771, EC 2.7.1.39). Catalysed by homoserine kinase: thrB (PACID_19690).
5) O-Phospho-L-homoserine <=> L-Threonine. O-Phospho-L-homoserine + H2O <=> L-Threonine + Orthophosphate (R01466, EC 4.2.3.1). Catalysed by threonine synthase: PACID_17950.

[Leucine biosynthesis, 2-oxoisovalerate => 2-oxoisocaproate (module M00432, complete in this genome)]
1) 3-Methyl-2-oxobutanoic acid + Acetyl-CoA <=> alpha-Isopropylmalate. alpha-Isopropylmalate + CoA <=> Acetyl-CoA + 3-Methyl-2-oxobutanoic acid + H2O (R01213, EC 2.3.3.13). Catalysed by 2-isopropylmalate synthase: leuA (PACID_14380), PACID_20580.
2) alpha-Isopropylmalate <=> (2R,3S)-3-Isopropylmalate. alpha-Isopropylmalate <=> 2-Isopropylmaleate + H2O (R03968, EC 4.2.1.33). Catalysed by 3-isopropylmalate/(R)-2-methylmalate dehydratase large subunit: PACID_20510; 3-isopropylmalate/(R)-2-methylmalate dehydratase small subunit: leuD (PACID_20500). Then: (2R,3S)-3-Isopropylmalate <=> 2-Isopropylmaleate + H2O (R04001, EC 4.2.1.33). Catalysed by 3-isopropylmalate/(R)-2-methylmalate dehydratase large subunit: PACID_20510; 3-isopropylmalate/(R)-2-methylmalate dehydratase small subunit: leuD.
3) (2R,3S)-3-Isopropylmalate => 4-Methyl-2-oxopentanoate. (2R,3S)-3-Isopropylmalate + NAD+ <=> (2S)-2-Isopropyl-3-oxosuccinate + NADH + H+ (R04426, EC 1.1.1.85). Catalysed by 3-isopropylmalate dehydrogenase: leuB (PACID_20600). Then: 4-Methyl-2-oxopentanoate + CO2 <=> (2S)-2-Isopropyl-3-oxosuccinate (R01652). Non-enzymatic.

[dTDP-L-Rha biosynthesis, Glc-1P => dTDP-L-Rha (module M00793, complete in this genome)]
1) D-Glucose 1-phosphate <=> dTDP-glucose. dTTP + D-Glucose 1-phosphate <=> Diphosphate + dTDP-glucose (R02328, EC 2.7.7.24). Catalysed by glucose-1-phosphate thymidylyltransferase: rfbA (PACID_05770), PACID_26590.
2) dTDP-glucose <=> dTDP-4-oxo-6-deoxy-D-glucose. dTDP-glucose <=> dTDP-4-oxo-6-deoxy-D-glucose + H2O (R06513, EC 4.2.1.46). Catalysed by dTDP-glucose 4,6-dehydratase: rfbB (PACID_05760).
3) dTDP-4-oxo-6-deoxy-D-glucose <=> dTDP-4-dehydro-beta-L-rhamnose (R06514, EC 5.1.3.13). Catalysed by dTDP-4-dehydrorhamnose 3,5-epimerase/reductase: rfbC (PACID_05750).
4) dTDP-4-dehydro-beta-L-rhamnose <=> dTDP-L-rhamnose. dTDP-L-rhamnose + NADP+ <=> dTDP-4-dehydro-beta-L-rhamnose + NADPH + H+ (R02777, EC 1.1.1.133). Catalysed by dTDP-4-dehydrorhamnose 3,5-epimerase/reductase: rfbC.

[C10-C20 isoprenoid biosynthesis, bacteria (module M00364, complete in this genome)]
1) Dimethylallyl diphosphate + Isopentenyl diphosphate <=> Geranyl diphosphate. Dimethylallyl diphosphate + Isopentenyl diphosphate <=> Diphosphate + Geranyl diphosphate (R01658, EC 2.5.1.1). Catalysed by geranylgeranyl diphosphate synthase, type I: PACID_12520.
2) Geranyl diphosphate + Isopentenyl diphosphate <=> trans,trans-Farnesyl diphosphate. Geranyl diphosphate + Isopentenyl diphosphate <=> Diphosphate + trans,trans-Farnesyl diphosphate (R02003, EC 2.5.1.10). Catalysed by geranylgeranyl diphosphate synthase, type I: PACID_12520.
3) trans,trans-Farnesyl diphosphate + Isopentenyl diphosphate <=> Geranylgeranyl diphosphate. trans,trans-Farnesyl diphosphate + Isopentenyl diphosphate <=> Diphosphate + Geranylgeranyl diphosphate (R02061, EC 2.5.1.29). Catalysed by geranylgeranyl diphosphate synthase, type I: PACID_12520.

[Cysteine biosynthesis, serine => cysteine (module M00021, complete in this genome)]
1) L-Serine <=> O-Acetyl-L-serine. L-Serine + Acetyl-CoA <=> O-Acetyl-L-serine + CoA (R00586, EC 2.3.1.30). Catalysed by serine O-acetyltransferase: PACID_19440, cysE (PACID_24870).
2) O-Acetyl-L-serine + Hydrogen sulfide <=> L-Cysteine. O-Acetyl-L-serine + Hydrogen sulfide <=> L-Cysteine + Acetate (R00897, EC 2.5.1.47). Catalysed by cysteine synthase: cysK (PACID_18580).

[Heme biosynthesis, plants and bacteria, glutamate => heme (module M00121, partly present)]
1) L-Glutamate <=> L-Glutamyl-tRNA(Glu). tRNA(Glu) + L-Glutamate + ATP <=> L-Glutamyl-tRNA(Glu) + Diphosphate + AMP (R05578, EC 6.1.1.17). Catalysed by glutamyl-tRNA synthetase: PACID_20770, PACID_25780.
2) L-Glutamyl-tRNA(Glu) <=> (S)-4-Amino-5-oxopentanoate. L-Glutamyl-tRNA(Glu) + NADPH + H+ <=> (S)-4-Amino-5-oxopentanoate + tRNA(Glu) + NADP+ (R04109, EC 1.2.1.70). Catalysed by glutamyl-tRNA reductase: PACID_28140.
3) (S)-4-Amino-5-oxopentanoate <=> 5-Aminolevulinate. 5-Aminolevulinate <=> (S)-4-Amino-5-oxopentanoate (R02272, EC 5.4.3.8). Catalysed by glutamate-1-semialdehyde 2,1-aminomutase: gsa (PACID_28210).
4) 5-Aminolevulinate <=> Porphobilinogen. 2 5-Aminolevulinate <=> Porphobilinogen + 2 H2O (R00036, EC 4.2.1.24). Catalysed by porphobilinogen synthase: PACID_28200.
5) Porphobilinogen <=> Hydroxymethylbilane. 4 Porphobilinogen + H2O <=> Hydroxymethylbilane + 4 Ammonia (R00084, EC 2.5.1.61). Catalysed by hydroxymethylbilane synthase: PACID_28170.
6) Hydroxymethylbilane <=> Uroporphyrinogen III. Hydroxymethylbilane <=> Uroporphyrinogen III + H2O (R03165, EC 4.2.1.75). Catalysed by uroporphyrinogen-III synthase: PACID_11840, PACID_28190; uroporphyrinogen III methyltransferase / synthase: PACID_27990.
7) Uroporphyrinogen III <=> Coproporphyrinogen III. Uroporphyrinogen III <=> Coproporphyrinogen III + 4 CO2 (R03197, EC 4.1.1.37). Catalysed by uroporphyrinogen decarboxylase: PACID_28150.
8) Coproporphyrinogen III <=> Protoporphyrinogen IX. Reaction R03220 or R06895. No gene is listed for this step.
9) Protoporphyrinogen IX <=> Protoporphyrin. Protoporphyrinogen IX + 3 Oxygen <=> Protoporphyrin + 3 Hydrogen peroxide (R03222, EC 1.3.3.4). Catalysed by protoporphyrinogen/coproporphyrinogen III oxidase: PACID_28160, PACID_31130.
10) Protoporphyrin <=> Heme. Protoporphyrin + Fe2+ <=> Heme + 2 H+ (R00310, EC 4.98.1.1). Catalysed by protoporphyrin/coproporphyrin ferrochelatase: PACID_28130.

[Riboflavin biosynthesis, plants and bacteria, GTP => riboflavin/FMN/FAD (module M00125, partly present)]
1) GTP <=> 2,5-Diamino-6-(5-phospho-D-ribosylamino)pyrimidin-4(3H)-one. GTP + 4 H2O <=> Formate + 2,5-Diamino-6-(5-phospho-D-ribosylamino)pyrimidin-4(3H)-one + 2 Orthophosphate (R00425, EC 3.5.4.25). Catalysed by 3,4-dihydroxy 2-butanone 4-phosphate synthase / GTP cyclohydrolase II: ribB (PACID_24650).
2) 2,5-Diamino-6-(5-phospho-D-ribosylamino)pyrimidin-4(3H)-one <=> 5-Amino-6-(5'-phosphoribosylamino)uracil. 2,5-Diamino-6-(5-phospho-D-ribosylamino)pyrimidin-4(3H)-one + H2O <=> 5-Amino-6-(5'-phosphoribosylamino)uracil + Ammonia (R03459, EC 3.5.4.26). Catalysed by diaminohydroxyphosphoribosylaminopyrimidine deaminase / 5-amino-6-(5-phosphoribosylamino)uracil reductase: ribD (PACID_24670).
3) 5-Amino-6-(5'-phosphoribosylamino)uracil <=> 5-Amino-6-(5'-phospho-D-ribitylamino)uracil. 5-Amino-6-(5'-phospho-D-ribitylamino)uracil + NADP+ <=> 5-Amino-6-(5'-phosphoribosylamino)uracil + NADPH + H+ (R03458, EC 1.1.1.193). Catalysed by diaminohydroxyphosphoribosylaminopyrimidine deaminase / 5-amino-6-(5-phosphoribosylamino)uracil reductase: ribD.
4) 5-Amino-6-(5'-phospho-D-ribitylamino)uracil <=> 5-Amino-6-(1-D-ribitylamino)uracil. Reaction R07280. No gene is listed for this step.
5) New starting compound: D-Ribulose 5-phosphate <=> L-3,4-Dihydroxybutan-2-one 4-phosphate. D-Ribulose 5-phosphate <=> L-3,4-Dihydroxybutan-2-one 4-phosphate + Formate (R07281, EC 4.1.99.12). Catalysed by 3,4-dihydroxy 2-butanone 4-phosphate synthase / GTP cyclohydrolase II: ribB.
6) 5-Amino-6-(1-D-ribitylamino)uracil + L-3,4-Dihydroxybutan-2-one 4-phosphate <=> 6,7-Dimethyl-8-(D-ribityl)lumazine. 5-Amino-6-(1-D-ribitylamino)uracil + L-3,4-Dihydroxybutan-2-one 4-phosphate <=> 6,7-Dimethyl-8-(D-ribityl)lumazine + 2 H2O + Orthophosphate (R04457, EC 2.5.1.78). Catalysed by 6,7-dimethyl-8-ribityllumazine synthase: risB (PACID_24640).
7) 6,7-Dimethyl-8-(D-ribityl)lumazine <=> Riboflavin. 2 6,7-Dimethyl-8-(D-ribityl)lumazine <=> Riboflavin + 5-Amino-6-(1-D-ribitylamino)uracil (R00066, EC 2.5.1.9). Catalysed by riboflavin synthase: PACID_24660.
8) Riboflavin <=> FMN. ATP + Riboflavin <=> ADP + FMN (R00549, EC 2.7.1.26). Catalysed by riboflavin kinase / FMN adenylyltransferase: ribF (PACID_21700).
9) FMN <=> FAD. ATP + FMN <=> Diphosphate + FAD (R00161, EC 2.7.7.2). Catalysed by riboflavin kinase / FMN adenylyltransferase: ribF.

[C5 isoprenoid biosynthesis, non-mevalonate pathway (module M00096, partly present)]
1) D-Glyceraldehyde 3-phosphate + Pyruvate <=> 1-Deoxy-D-xylulose 5-phosphate. Pyruvate + D-Glyceraldehyde 3-phosphate <=> 1-Deoxy-D-xylulose 5-phosphate + CO2 (R05636, EC 2.2.1.7). Catalysed by 1-deoxy-D-xylulose-5-phosphate synthase: dxs (PACID_16340).
2) 1-Deoxy-D-xylulose 5-phosphate <=> 2-C-Methyl-D-erythritol 4-phosphate. 2-C-Methyl-D-erythritol 4-phosphate + NADP+ <=> 1-Deoxy-D-xylulose 5-phosphate + NADPH + H+ (R05688, EC 1.1.1.267). Catalysed by 1-deoxy-D-xylulose-5-phosphate reductoisomerase: dxr (PACID_22270).
3) 2-C-Methyl-D-erythritol 4-phosphate <=> 4-(Cytidine 5'-diphospho)-2-C-methyl-D-erythritol. 2-C-Methyl-D-erythritol 4-phosphate + CTP <=> 4-(Cytidine 5'-diphospho)-2-C-methyl-D-erythritol + Diphosphate (R05633, EC 2.7.7.60). Catalysed by 2-C-methyl-D-erythritol 4-phosphate cytidylyltransferase: ispD (PACID_08290).
4) 4-(Cytidine 5'-diphospho)-2-C-methyl-D-erythritol <=> 2-Phospho-4-(cytidine 5'-diphospho)-2-C-methyl-D-erythritol. 4-(Cytidine 5'-diphospho)-2-C-methyl-D-erythritol + ATP <=> 2-Phospho-4-(cytidine 5'-diphospho)-2-C-methyl-D-erythritol + ADP (R05634, EC 2.7.1.148). Catalysed by 4-diphosphocytidyl-2-C-methyl-D-erythritol kinase: PACID_09890.
5) 2-Phospho-4-(cytidine 5'-diphospho)-2-C-methyl-D-erythritol <=> 2-C-Methyl-D-erythritol 2,4-cyclodiphosphate. 2-Phospho-4-(cytidine 5'-diphospho)-2-C-methyl-D-erythritol <=> 2-C-Methyl-D-erythritol 2,4-cyclodiphosphate + CMP (R05637, EC 4.6.1.12). Catalysed by 2-C-methyl-D-erythritol 2,4-cyclodiphosphate synthase: ispF (PACID_08300).
6) 2-C-Methyl-D-erythritol 2,4-cyclodiphosphate <=> 1-Hydroxy-2-methyl-2-butenyl 4-diphosphate. 2-C-Methyl-D-erythritol 2,4-cyclodiphosphate + 2 Reduced ferredoxin <=> 1-Hydroxy-2-methyl-2-butenyl 4-diphosphate + H2O + 2 Oxidized ferredoxin (R08689, EC 1.17.7.1). Catalysed by (E)-4-hydroxy-3-methylbut-2-enyl-diphosphate synthase: PACID_21980. Alternatively: 1-Hydroxy-2-methyl-2-butenyl 4-diphosphate + H2O + Oxidized flavodoxin <=> 2-C-Methyl-D-erythritol 2,4-cyclodiphosphate + Reduced flavodoxin (R10859, EC 1.17.7.3). Catalysed by (E)-4-hydroxy-3-methylbut-2-enyl-diphosphate synthase: PACID_21980.
7) 1-Hydroxy-2-methyl-2-butenyl 4-diphosphate <=> Isopentenyl diphosphate. Reaction R05884. No gene is listed for this step.
8) Isopentenyl diphosphate <=> Dimethylallyl diphosphate (R01123, EC 5.3.3.2). Catalysed by isopentenyl-diphosphate Delta-isomerase: PACID_26720, idi (PACID_32210).

[Lysine biosynthesis, DAP aminotransferase pathway, aspartate => lysine (module M00527, partly present)]
1) L-Aspartate <=> 4-Phospho-L-aspartate. Reaction R00480 (PACID_06200), as in step 1 of module M00018.
2) 4-Phospho-L-aspartate <=> L-Aspartate 4-semialdehyde. Reaction R02291 (PACID_28040), as in step 2 of module M00018.
3) L-Aspartate 4-semialdehyde <=> (2S,4S)-4-Hydroxy-2,3,4,5-tetrahydrodipicolinate. L-Aspartate 4-semialdehyde + Pyruvate <=> (2S,4S)-4-Hydroxy-2,3,4,5-tetrahydrodipicolinate + H2O (R10147, EC 4.3.3.7). Catalysed by 4-hydroxy-tetrahydrodipicolinate synthase: dapA (PACID_11740).
4) (2S,4S)-4-Hydroxy-2,3,4,5-tetrahydrodipicolinate <=> 2,3,4,5-Tetrahydrodipicolinate. 2,3,4,5-Tetrahydrodipicolinate + NAD+ + H2O <=> (2S,4S)-4-Hydroxy-2,3,4,5-tetrahydrodipicolinate + NADH + H+ (R04198, EC 1.17.1.8). Catalysed by 4-hydroxy-tetrahydrodipicolinate reductase: dapB (PACID_21670). Alternatively: 2,3,4,5-Tetrahydrodipicolinate + NADP+ + H2O <=> (2S,4S)-4-Hydroxy-2,3,4,5-tetrahydrodipicolinate + NADPH + H+ (R04199, EC 1.17.1.8). Catalysed by 4-hydroxy-tetrahydrodipicolinate reductase: dapB.
5) 2,3,4,5-Tetrahydrodipicolinate <=> LL-2,6-Diaminoheptanedioate. Reaction R07613. No gene is listed for this step.
6) LL-2,6-Diaminoheptanedioate <=> meso-2,6-Diaminoheptanedioate (R02735, EC 5.1.1.7). Catalysed by diaminopimelate epimerase: dapF (PACID_15950).
7) meso-2,6-Diaminoheptanedioate <=> L-Lysine. meso-2,6-Diaminoheptanedioate <=> L-Lysine + CO2 (R00451, EC 4.1.1.20). Catalysed by diaminopimelate decarboxylase: PACID_03940, lysA (PACID_19720).

[Menaquinone biosynthesis, chorismate (+ polyprenyl-PP) => menaquinol (module M00116, partly present)]
1) Chorismate <=> Isochorismate (R01717, EC 5.4.4.2). Catalysed by menaquinone-specific isochorismate synthase: PACID_13900, PACID_26430.
2) Isochorismate <=> 2-Succinyl-5-enolpyruvyl-6-hydroxy-3-cyclohexene-1-carboxylate. Isochorismate + 2-Oxoglutarate <=> 2-Succinyl-5-enolpyruvyl-6-hydroxy-3-cyclohexene-1-carboxylate + CO2 (R08165, EC 2.2.1.9). Catalysed by 2-succinyl-5-enolpyruvyl-6-hydroxy-3-cyclohexene-1-carboxylate synthase: menD (PACID_13890).
3) 2-Succinyl-5-enolpyruvyl-6-hydroxy-3-cyclohexene-1-carboxylate <=> (1R,6R)-6-Hydroxy-2-succinylcyclohexa-2,4-diene-1-carboxylate. Reaction R08166. No gene is listed for this step.
4) (1R,6R)-6-Hydroxy-2-succinylcyclohexa-2,4-diene-1-carboxylate <=> 2-Succinylbenzoate. 2-Succinylbenzoate + H2O <=> (1R,6R)-6-Hydroxy-2-succinylcyclohexa-2,4-diene-1-carboxylate (R04031, EC 4.2.1.113). Catalysed by o-succinylbenzoate synthase: PACID_03070, PACID_13880.
5) 2-Succinylbenzoate <=> 2-Succinylbenzoyl-CoA. ATP + 2-Succinylbenzoate + CoA <=> AMP + Diphosphate + 2-Succinylbenzoyl-CoA (R04030, EC 6.2.1.26). Catalysed by o-succinylbenzoate---CoA ligase: PACID_13910.
6) 2-Succinylbenzoyl-CoA <=> 1,4-Dihydroxy-2-naphthoyl-CoA. 2-Succinylbenzoyl-CoA <=> 1,4-Dihydroxy-2-naphthoyl-CoA + H2O (R07263, EC 4.1.3.36). Catalysed by naphthoate synthase: menB (PACID_13920).
7) 1,4-Dihydroxy-2-naphthoyl-CoA <=> 1,4-Dihydroxy-2-naphthoate. Reaction R07262. No gene is listed for this step.
8) 1,4-Dihydroxy-2-naphthoate + all-trans-Polyprenyl diphosphate <=> Demethylmenaquinol. all-trans-Polyprenyl diphosphate + 1,4-Dihydroxy-2-naphthoate <=> Demethylmenaquinol + Diphosphate + CO2 (R10757, EC 2.5.1.74). Catalysed by 1,4-dihydroxy-2-naphthoate polyprenyltransferase: PACID_26530.
9) Demethylmenaquinol <=> Menaquinol. Demethylmenaquinol + S-Adenosyl-L-methionine <=> Menaquinol + S-Adenosyl-L-homocysteine (R09736, EC 2.1.1.163). Catalysed by demethylmenaquinone methyltransferase / 2-methoxy-6-polyprenyl-1,4-benzoquinol methylase: ubiE (PACID_26490).

[Shikimate pathway, phosphoenolpyruvate + erythrose-4P => chorismate (module M00022, partly present)]
1) Phosphoenolpyruvate + D-Erythrose 4-phosphate <=> 2-Dehydro-3-deoxy-D-arabino-heptonate 7-phosphate. Phosphoenolpyruvate + D-Erythrose 4-phosphate + H2O <=> 2-Dehydro-3-deoxy-D-arabino-heptonate 7-phosphate + Orthophosphate (R01826, EC 2.5.1.54). Catalysed by 3-deoxy-7-phosphoheptulonate synthase: PACID_12460.
2) 2-Dehydro-3-deoxy-D-arabino-heptonate 7-phosphate <=> 3-Dehydroquinate. 2-Dehydro-3-deoxy-D-arabino-heptonate 7-phosphate <=> 3-Dehydroquinate + Orthophosphate (R03083, EC 4.2.3.4). Catalysed by 3-dehydroquinate synthase: aroB (PACID_17740).
3) 3-Dehydroquinate <=> 3-Dehydroshikimate. 3-Dehydroquinate <=> 3-Dehydroshikimate + H2O (R03084, EC 4.2.1.10). Catalysed by 3-dehydroquinate dehydratase II: aroQ (PACID_23980).
4) 3-Dehydroshikimate <=> Shikimate. Reaction R02413. No gene is listed for this step.
5) Shikimate <=> Shikimate 3-phosphate. ATP + Shikimate <=> ADP + Shikimate 3-phosphate (R02412, EC 2.7.1.71). Catalysed by shikimate kinase: aroK (PACID_17750).
6) Shikimate 3-phosphate <=> 5-O-(1-Carboxyvinyl)-3-phosphoshikimate. Phosphoenolpyruvate + Shikimate 3-phosphate <=> Orthophosphate + 5-O-(1-Carboxyvinyl)-3-phosphoshikimate (R03460, EC 2.5.1.19). Catalysed by 3-phosphoshikimate 1-carboxyvinyltransferase: aroA (PACID_19850).
7) 5-O-(1-Carboxyvinyl)-3-phosphoshikimate <=> Chorismate. 5-O-(1-Carboxyvinyl)-3-phosphoshikimate <=> Chorismate + Orthophosphate (R01714, EC 4.2.3.5). Catalysed by chorismate synthase: aroC (PACID_17760).

[Tryptophan biosynthesis, chorismate => tryptophan (module M00023, partly present)]
1) Chorismate <=> Anthranilate. Chorismate + Ammonia <=> Anthranilate + Pyruvate + H2O (R00985, EC 4.1.3.27). Catalysed by anthranilate synthase component I: trpE (PACID_18280). Alternatively: Chorismate + L-Glutamine <=> Anthranilate + Pyruvate + L-Glutamate (R00986, EC 4.1.3.27). Catalysed by anthranilate synthase component I: trpE.
2) Anthranilate <=> N-(5-Phospho-D-ribosyl)anthranilate. N-(5-Phospho-D-ribosyl)anthranilate + Diphosphate <=> Anthranilate + 5-Phospho-alpha-D-ribose 1-diphosphate (R01073, EC 2.4.2.18). Catalysed by anthranilate phosphoribosyltransferase: trpD (PACID_12310).
3) N-(5-Phospho-D-ribosyl)anthranilate <=> 1-(2-Carboxyphenylamino)-1-deoxy-D-ribulose 5-phosphate (R03509, EC 5.3.1.24). Catalysed by phosphoribosyl isomerase A: his4.
4) 1-(2-Carboxyphenylamino)-1-deoxy-D-ribulose 5-phosphate <=> Indoleglycerol phosphate. 1-(2-Carboxyphenylamino)-1-deoxy-D-ribulose 5-phosphate <=> Indoleglycerol phosphate + CO2 + H2O (R03508, EC 4.1.1.48). Catalysed by indole-3-glycerol phosphate synthase: trpC (PACID_18250).
5) Indoleglycerol phosphate <=> L-Tryptophan. L-Serine + Indoleglycerol phosphate <=> L-Tryptophan + D-Glyceraldehyde 3-phosphate + H2O (R02722, EC 4.2.1.20). Catalysed by tryptophan synthase alpha chain: trpA (PACID_18230); tryptophan synthase beta chain: PACID_18240.

[Ornithine-ammonia cycle (module M00978, partly present)]
1) Ammonia <=> L-Glutamine. ATP + L-Glutamate + Ammonia <=> ADP + Orthophosphate + L-Glutamine (R00253, EC 6.3.1.2). Catalysed by glutamine synthetase: PACID_11930, glnA (PACID_12010).
2) L-Glutamine <=> Carbamoyl phosphate. 2 ATP + L-Glutamine + HCO3- + H2O <=> 2 ADP + Orthophosphate + L-Glutamate + Carbamoyl phosphate (R00575, EC 6.3.5.5). Catalysed by carbamoyl-phosphate synthase large subunit: carB (PACID_15090); carbamoyl-phosphate synthase small subunit: carA (PACID_15080).
3) Carbamoyl phosphate <=> L-Citrulline. Carbamoyl phosphate + L-Ornithine <=> Orthophosphate + L-Citrulline (R01398, EC 2.1.3.3). Catalysed by ornithine carbamoyltransferase: PACID_20310.
4) L-Citrulline <=> N-(L-Arginino)succinate. ATP + L-Citrulline + L-Aspartate <=> AMP + Diphosphate + N-(L-Arginino)succinate (R01954, EC 6.3.4.5). Catalysed by argininosuccinate synthase: PACID_30900.
5) N-(L-Arginino)succinate <=> L-Arginine. N-(L-Arginino)succinate <=> Fumarate + L-Arginine (R01086, EC 4.3.2.1). Catalysed by argininosuccinate lyase: arlY (PACID_20300).
6) L-Arginine <=> CO2 + Ammonia. Reaction R13308. No gene is listed for this step.

[Glyoxylate cycle (module M00012, partly present)]
1) Acetyl-CoA + Oxaloacetate <=> Citrate. Citrate + CoA <=> Acetyl-CoA + H2O + Oxaloacetate (R00351, EC 2.3.3.1). Catalysed by citrate synthase: PACID_21030, PACID_33270.
2) Citrate <=> cis-Aconitate. Citrate <=> cis-Aconitate + H2O (R01325, EC 4.2.1.3). Catalysed by aconitate hydratase A / 2-methylisocitrate dehydratase: acnA (PACID_16330).
3) cis-Aconitate <=> Isocitrate. Isocitrate <=> cis-Aconitate + H2O (R01900, EC 4.2.1.3). Catalysed by aconitate hydratase A / 2-methylisocitrate dehydratase: acnA.
4) Isocitrate <=> Glyoxylate. Reaction R00479. No gene is listed for this step.
5) Acetyl-CoA + Glyoxylate => (S)-Malate. Reaction R00472 or R00473 then R10612. No gene is listed for this step.
6) (S)-Malate <=> Oxaloacetate. (S)-Malate + NAD+ <=> Oxaloacetate + NADH + H+ (R00342, EC 1.1.1.37). Catalysed by malate dehydrogenase: mdh (PACID_24560).

[C5 isoprenoid biosynthesis, mevalonate pathway (module M00095, partly present)]
1) Acetyl-CoA <=> Acetoacetyl-CoA. Reaction R00238. No gene is listed for this step.
2) Acetoacetyl-CoA + Acetyl-CoA <=> (S)-3-Hydroxy-3-methylglutaryl-CoA. Reaction R01978. No gene is listed for this step.
3) (S)-3-Hydroxy-3-methylglutaryl-CoA <=> (R)-Mevalonate. Reaction R02082. No gene is listed for this step.
4) (R)-Mevalonate <=> (R)-5-Phosphomevalonate. ATP + (R)-Mevalonate <=> ADP + (R)-5-Phosphomevalonate (R02245, EC 2.7.1.36). Catalysed by mevalonate kinase: PACID_26690.
5) (R)-5-Phosphomevalonate <=> (R)-5-Diphosphomevalonate. ATP + (R)-5-Phosphomevalonate <=> ADP + (R)-5-Diphosphomevalonate (R03245, EC 2.7.4.2). Catalysed by phosphomevalonate kinase: PACID_26710.
6) (R)-5-Diphosphomevalonate <=> Isopentenyl diphosphate. ATP + (R)-5-Diphosphomevalonate <=> ADP + Orthophosphate + Isopentenyl diphosphate + CO2 (R01121, EC 4.1.1.33). Catalysed by diphosphomevalonate decarboxylase: PACID_26700.
7) Isopentenyl diphosphate <=> Dimethylallyl diphosphate. Reaction R01123 (PACID_26720, idi), as in step 8 of module M00096.

[Trehalose biosynthesis, D-glucose-1P => trehalose (module M00565, partly present)]
1) D-Glucose 1-phosphate <=> ADP-glucose. ATP + D-Glucose 1-phosphate <=> Diphosphate + ADP-glucose (R00948, EC 2.7.7.27). Catalysed by glucose-1-phosphate adenylyltransferase: glgC (PACID_11700).
2) ADP-glucose <=> Amylose. Reaction R02421. No gene is listed for this step.
3) Amylose <=> Starch (R02110, EC 2.4.1.18). Catalysed by 1,4-alpha-glucan branching enzyme: glgB (PACID_19160), PACID_30710.
4) Starch <=> Maltodextrin. Reaction R11261. No gene is listed for this step.
5) Maltodextrin <=> 1-alpha-D-[(1->4)-alpha-D-Glucosyl](n-1)-alpha-D-glucopyranoside (R01824, EC 5.4.99.15). Catalysed by (1->4)-alpha-D-glucan 1-alpha-D-glucosylmutase: PACID_05880.
6) 1-alpha-D-[(1->4)-alpha-D-Glucosyl](n-1)-alpha-D-glucopyranoside <=> alpha,alpha-Trehalose. 1-alpha-D-[(1->4)-alpha-D-Glucosyl](n-1)-alpha-D-glucopyranoside + H2O <=> alpha,alpha-Trehalose + Maltodextrin (R11256, EC 3.2.1.141). Catalysed by maltooligosyltrehalose trehalohydrolase: PACID_05850.

[Phenylalanine biosynthesis, chorismate => phenylpyruvate => phenylalanine (module M00024, partly present)]
1) Chorismate <=> Prephenate (R01715, EC 5.4.99.5). Catalysed by chorismate mutase: PACID_24880.
2) Prephenate <=> Phenylpyruvate. Prephenate <=> Phenylpyruvate + H2O + CO2 (R01373, EC 4.2.1.51). Catalysed by prephenate dehydratase: pheA (PACID_31040).
3) Phenylpyruvate <=> L-Phenylalanine. L-Phenylalanine + 2-Oxoglutarate <=> Phenylpyruvate + L-Glutamate (R00694, EC 2.6.1.9). Catalysed by histidinol-phosphate aminotransferase: PACID_01090, his8.

[Further reactions]
  2-Phosphoglycolate <=> Glycolate. 2-Phosphoglycolate + H2O <=> Glycolate + Orthophosphate (R01334, EC 3.1.3.18). Catalysed by phosphoglycolate phosphatase: PACID_06940.
  Glycolate + Oxygen <=> Glyoxylate + Hydrogen peroxide (R00475, EC 1.1.3.15). Catalysed by glycolate dehydrogenase FAD-linked subunit: PACID_32520.
  Hydrogen peroxide <=> Oxygen. 2 Hydrogen peroxide <=> Oxygen + 2 H2O (R00009, EC 1.11.1.6). Catalysed by catalase: PACID_29570.
  Glyoxylate + L-Glutamate <=> 2-Oxoglutarate + Glycine. Glycine + 2-Oxoglutarate <=> Glyoxylate + L-Glutamate (R00372, EC 2.6.1.-). Catalysed by 2-aminoadipate transaminase: PACID_31220, PACID_34190.
  Glycine <=> L-Serine. 5,10-Methylenetetrahydrofolate + Glycine + H2O <=> Tetrahydrofolate + L-Serine (R00945, EC 2.1.2.1). Catalysed by glycine hydroxymethyltransferase: glyA (PACID_08340).
  Hydroxypyruvate <=> D-Glycerate. D-Glycerate + NAD+ <=> Hydroxypyruvate + NADH + H+ (R01388, EC 1.1.1.26). Catalysed by glyoxylate reductase: PACID_32730.
  Glycine <=> Ammonia. Glycine + Tetrahydrofolate + NAD+ <=> 5,10-Methylenetetrahydrofolate + Ammonia + CO2 + NADH + H+ (R01221, EC 1.4.1.27). Catalysed by glycine cleavage system P protein (glycine dehydrogenase): gcsP (PACID_12690); dihydrolipoyl dehydrogenase: PACID_16890; glycine cleavage system T protein (aminomethyltransferase): gcsT (PACID_12710); glycine cleavage system H protein: PACID_12700, gcvH (PACID_16610).
  2-Methoxy-6-all-trans-polyprenyl-1,4-benzoquinol <=> 5-Methoxy-2-methyl-3-(all-trans-polyprenyl)benzene-1,4-diol. S-Adenosyl-L-methionine + 2-Methoxy-6-all-trans-polyprenyl-1,4-benzoquinol <=> S-Adenosyl-L-homocysteine + 5-Methoxy-2-methyl-3-(all-trans-polyprenyl)benzene-1,4-diol (R09737, EC 2.1.1.201). Catalysed by demethylmenaquinone methyltransferase / 2-methoxy-6-polyprenyl-1,4-benzoquinol methylase: ubiE.
  D-Fructose 6-phosphate <=> D-Mannose 6-phosphate. D-Mannose 6-phosphate <=> D-Fructose 6-phosphate (R00772, EC 5.3.1.8). Catalysed by mannose-6-phosphate isomerase: manA (PACID_03660), PACID_09040.
  D-Mannose 6-phosphate <=> D-Mannose 1-phosphate (R01818, EC 5.4.2.8). Catalysed by phosphomannomutase: PACID_24310.
  D-Mannose 1-phosphate <=> GDP-mannose. GTP + D-Mannose 1-phosphate <=> Diphosphate + GDP-mannose (R00885, EC 2.7.7.13). Catalysed by mannose-1-phosphate guanylyltransferase: PACID_24090.
  Uroporphyrinogen III <=> Precorrin 2. 2 S-Adenosyl-L-methionine + Uroporphyrinogen III <=> 2 S-Adenosyl-L-homocysteine + Precorrin 2 (R03194, EC 2.1.1.107). Catalysed by uroporphyrin-III C-methyltransferase: cobA (PACID_08940); uroporphyrinogen III methyltransferase / synthase: PACID_27990.
  Anthraniloyl-CoA <=> 2-Methylquinolin-4-ol. Anthraniloyl-CoA + 2 Malonyl-CoA <=> 2-Methylquinolin-4-ol + 3 CO2 + 3 CoA (R12049, EC 2.3.1.-). Catalysed by acyl carrier protein: acpP (PACID_14960).
  Indoleglycerol phosphate <=> Indole. Indoleglycerol phosphate <=> Indole + D-Glyceraldehyde 3-phosphate (R02340, EC 4.2.1.20). Catalysed by tryptophan synthase alpha chain: trpA; tryptophan synthase beta chain: PACID_18240.
  L-Methionine <=> S-Adenosyl-L-methionine. Orthophosphate + Diphosphate + S-Adenosyl-L-methionine <=> ATP + L-Methionine + H2O (R00177, EC 2.5.1.6). Catalysed by S-adenosylmethionine synthetase: metK (PACID_17660).
  O-Phospho-L-serine <=> N-[(2S)-2-Amino-2-carboxyethyl]-L-glutamate. O-Phospho-L-serine + L-Glutamate <=> N-[(2S)-2-Amino-2-carboxyethyl]-L-glutamate + Orthophosphate (R11705, EC 2.5.1.140). Catalysed by N-(2-amino-2-carboxyethyl)-L-glutamate synthase: PACID_03960.
  2-Dehydropantoate <=> (R)-Pantoate. (R)-Pantoate + NADP+ <=> 2-Dehydropantoate + NADPH + H+ (R02472, EC 1.1.1.169). Catalysed by 2-dehydropantoate 2-reductase: PACID_01340, PACID_14990, PACID_17130, PACID_28390.
  L-Aspartate <=> beta-Alanine. L-Aspartate <=> beta-Alanine + CO2 (R00489, EC 4.1.1.15). Catalysed by glutamate decarboxylase: PACID_18390.
  Fe-coproporphyrin III <=> Heme. Fe-coproporphyrin III + 2 S-Adenosyl-L-methionine <=> Heme + 2 CO2 + 2 5'-Deoxyadenosine + 2 L-Methionine (R12002, EC 1.3.98.6). Catalysed by AdoMet-dependent heme synthase: PACID_31140.
  L-Arogenate <=> L-Phenylalanine. L-Arogenate <=> L-Phenylalanine + H2O + CO2 (R00691, EC 4.2.1.51). Catalysed by prephenate dehydratase: pheA.
  Acyl-carrier protein + Malonyl-CoA <=> Malonyl-[acyl-carrier protein]. Malonyl-CoA + Acyl-carrier protein <=> CoA + Malonyl-[acyl-carrier protein] (R01626, EC 2.3.1.39). Catalysed by [acyl-carrier-protein] S-malonyltransferase: PACID_14980.
  Ultra-long-chain mono-unsaturated trans-2-enoyl-[acyl-carrier protein] <=> Ultra-long-chain mono-unsaturated acyl-[acyl-carrier protein]. Ultra-long-chain mono-unsaturated acyl-[acyl-carrier protein] + NAD+ <=> Ultra-long-chain mono-unsaturated trans-2-enoyl-[acyl-carrier protein] + NADH + H+ (R13269, EC 1.3.1.118). Catalysed by meromycolic acid enoyl-[acyl-carrier protein] reductase: PACID_22300.
  Ultra-long-chain di-unsaturated trans-2-enoyl-[acyl-carrier protein] <=> Ultra-long-chain di-unsaturated acyl-[acyl-carrier protein]. Ultra-long-chain di-unsaturated acyl-[acyl-carrier protein] + NAD+ <=> Ultra-long-chain di-unsaturated trans-2-enoyl-[acyl-carrier protein] + NADH + H+ (R13273, EC 1.3.1.118). Catalysed by meromycolic acid enoyl-[acyl-carrier protein] reductase: PACID_22300.
  Acetyl-CoA <=> Malonyl-CoA. ATP + Acetyl-CoA + HCO3- <=> ADP + Orthophosphate + Malonyl-CoA (R00742, EC 6.4.1.2). Catalysed by acetyl-CoA/propionyl-CoA/long-chain acyl-CoA carboxylase, biotin carboxylase, biotin carboxyl carrier protein: PACID_24270.
  Acetate <=> Acetyl-CoA. ATP + Acetate + CoA <=> AMP + Diphosphate + Acetyl-CoA (R00235, EC 6.2.1.1). Catalysed by acetyl-CoA synthetase: PACID_13940, PACID_13950.
  cis-beta-D-Glucosyl-2-hydroxycinnamate <=> cis-2-Hydroxycinnamate. cis-beta-D-Glucosyl-2-hydroxycinnamate + H2O <=> cis-2-Hydroxycinnamate + D-Glucose (R04998, EC 3.2.1.21). Catalysed by beta-glucosidase: PACID_01920, PACID_19970, PACID_31860; beta-glucosidase: PACID_18180.
  Acetaldehyde <=> Acetate. Acetaldehyde + NADP+ + H2O <=> Acetate + NADPH + H+ (R00711, EC 1.2.1.-). Catalysed by aldehyde dehydrogenase: PACID_02980.
  Malonyl-CoA <=> Dodecanoyl-[acyl-carrier protein]. Malonyl-CoA + Acetyl-CoA <=> Dodecanoyl-[acyl-carrier protein] (R11671). Catalysed by 3-oxoacyl-[acyl-carrier protein] reductase: PACID_00240, PACID_22340; [acyl-carrier-protein] S-malonyltransferase: PACID_14980.
  Phosphoenolpyruvate + Glycerone <=> Pyruvate + Glycerone phosphate (R01012, EC 2.7.1.121). Catalysed by phosphoenolpyruvate---glycerone phosphotransferase subunit DhaK: dhaK (PACID_26550).
  Glycerone phosphate <=> sn-Glycerol 1-phosphate. sn-Glycerol 1-phosphate + NAD+ <=> Glycerone phosphate + NADH + H+ (R05679, EC 1.1.1.261). Catalysed by glycerol-1-phosphate dehydrogenase [NAD(P)+]: PACID_11470, PACID_21800.
